One subsystem of Paenibacillus_graminis_C4D1M (opencobra/cobratoolbox), a genome-scale metabolic model of Paenibacillus graminis: 16 reactions and 35 genes.

- (R)-3-((R)-3-Hydroxybutanoyloxy)butanoate + Water <=> 2 (R)-3-hydroxybutyrate + proton in the cytosol. R-3-R-3-Hydroxybutanoyloxy-butanoate hydroxybutanoylhydrolase, encoded by g.1267.peg.1882.
- (R)-3-hydroxybutyrate + Nicotinamide adenine dinucleotide <=> acetoacetate + proton + Nicotinamide adenine dinucleotide - reduced in the cytosol. (R)-3-Hydroxybutanoate:NAD+ oxidoreductase (EC 1.1.1.30), encoded by (g.1267.peg.421 or g.1267.peg.4557) or (g.1267.peg.5819 or g.1267.peg.6864).
- Acetoacetyl-CoA + acetate <=> acetoacetate + Acetyl-CoA in the cytosol. Acetyl-CoA:acetoacetyl-CoA transferase, reversible, encoded by unknown gene and (g.1267.peg.4871 or g.1267.peg.3262).
- acetate + Butanoyl-CoA <=> Acetyl-CoA + butyrate in the cytosol. Acetyl-CoA:butyrate-CoA transferase, reversible, encoded by (g.1267.peg.4871 or g.1267.peg.3262) and unknown gene.
- R R 2 3 Butanediol + Nicotinamide adenine dinucleotide <=> (R)-Acetoin + proton + Nicotinamide adenine dinucleotide - reduced in the cytosol. R R butanediol dehydrogenase (EC 1.1.1.4), encoded by g.1267.peg.3351.
- Flavin adenine dinucleotide oxidized + glutaryl-CoA(5-) + proton => crotonoyl-CoA(4-) + carbon dioxide + Flavin adenine dinucleotide reduced in the cytosol. glutaryl-CoA dehydrogenase, encoded by g.1267.peg.327.
- crotonoyl-CoA(4-) + proton + Nicotinamide adenine dinucleotide - reduced <=> Butanoyl-CoA + Nicotinamide adenine dinucleotide in the cytosol. acyl-CoA dehydrogenase (butanoyl-CoA) (EC 1.3.1.44, 1.3.1.9, 1.3.99.2), encoded by g.1267.peg.4160 or g.1267.peg.504 or g.1267.peg.4052 or g.1267.peg.750.
- Butanoyl-CoA + Flavin adenine dinucleotide oxidized => crotonoyl-CoA(4-) + Flavin adenine dinucleotide reduced in the cytosol. acyl-CoA dehydrogenase (butanoyl-CoA), encoded by g.1267.peg.633.
- Butanoyl-CoA + hydrogenphosphate <=> Butanoyl phosphate + Coenzyme A in the cytosol. Phosphate butyryltransferase (EC 2.3.1.19), encoded by g.1267.peg.4158.
- Hydroxymethylglutaryl-CoA => acetoacetate + Acetyl-CoA in the cytosol. Hydroxymethylglutaryl-CoA lyase (EC 4.1.3.4), encoded by g.1267.peg.5543 or g.1267.peg.915 or g.1267.peg.597 or g.1267.peg.6711 or g.1267.peg.971 or g.1267.peg.3767 or g.1267.peg.5291.
- D-Malate + Nicotinamide adenine dinucleotide => carbon dioxide + Nicotinamide adenine dinucleotide - reduced + pyruvate in the cytosol. malate decarboxylating oxidoreductase (decarboxylating) (EC 1.1.1.83), encoded by (g.1267.peg.1167 or g.1267.peg.1922) and (g.1267.peg.1922 or g.1267.peg.1167).
- Acetoacetyl-CoA + proton + Nicotinamide adenine dinucleotide phosphate - reduced => (S)-3-hydroxybutanoyl-CoA(4-) + Nicotinamide adenine dinucleotide phosphate in the cytosol. acetoacetyl-CoA reductase reversible, encoded by (g.1267.peg.4325 or g.1267.peg.2761) or (g.1267.peg.2761 or g.1267.peg.4325).
- (S)-3-hydroxybutanoyl-CoA(4-) <=> (R)-3-hydroxybutanoyl-CoA(4-) in the cytosol. (S)-3-Hydroxybutanoyl-coa[c] 3-epimerase, encoded by (g.1267.peg.5210 or g.1267.peg.1693 or g.1267.peg.4377) or (g.1267.peg.5210 or g.1267.peg.1693 or g.1267.peg.4377).
- (S,S)-2,3-Butanediol + Nicotinamide adenine dinucleotide <=> (S)-Acetoin + proton + Nicotinamide adenine dinucleotide - reduced in the cytosol. (S,S)-Butane-2,3-diol:NAD+ oxidoreductase, encoded by g.1267.peg.3351.
- Water + Nicotinamide adenine dinucleotide + Succinic semialdehyde <=> 2 proton + Nicotinamide adenine dinucleotide - reduced + Succinate in the cytosol. succinate-semialdehyde dehydrogenase (NAD), reversible, encoded by g.1267.peg.4176 or g.1267.peg.3496.
- Water + Nicotinamide adenine dinucleotide phosphate + Succinic semialdehyde <=> 2 proton + Nicotinamide adenine dinucleotide phosphate - reduced + Succinate in the cytosol. succinate-semialdehyde dehydrogenase (NADP), reversible, encoded by (g.1267.peg.2421 or g.1267.peg.6484 or g.1267.peg.2772 or g.1267.peg.1712 or g.1267.peg.4176) or g.1267.peg.3496.

Genes: g.1267.peg.1882, g.1267.peg.5210, g.1267.peg.1693, g.1267.peg.4377, g.1267.peg.4871, g.1267.peg.3262, g.1267.peg.4160, g.1267.peg.504, g.1267.peg.4052, g.1267.peg.750, g.1267.peg.633, g.1267.peg.421, g.1267.peg.4557, g.1267.peg.5819, g.1267.peg.6864, g.1267.peg.3351, g.1267.peg.327, g.1267.peg.5543, g.1267.peg.915, g.1267.peg.597, g.1267.peg.6711, g.1267.peg.971, g.1267.peg.3767, g.1267.peg.5291, g.1267.peg.1167, g.1267.peg.1922, g.1267.peg.4158, g.1267.peg.4325, g.1267.peg.2761, g.1267.peg.4176, g.1267.peg.3496, g.1267.peg.2421, g.1267.peg.6484, g.1267.peg.2772, g.1267.peg.1712

Subsystem: Butanoate metabolism